2_gapfilling_blastp (AuReMe/MeneVal): Bifidobacterium shunt
Organism: an organism or community that the file does not name
12 reactions and 31 genes.

1. Transketolase 1 (1TRANSKETO-RXN)
   D-sedoheptulose 7-phosphate + D-glyceraldehyde 3-phosphate <-> D-ribose 5-phosphate + D-xylulose 5-phosphate  (cytosol)
   Genes: (c2990) or (c4759) or (c3520) or (c4759 and c2990)

2. Ribose 5-phosphate isomerase A (RIB5PISOM-RXN)
   D-ribose 5-phosphate <-> D-ribulose 5-phosphate  (cytosol)
   Genes: (c3495) or (c5096)

3. Ribulose-phosphate 3-epimerase (RIBULP3EPIM-RXN)
   D-ribulose 5-phosphate <-> D-xylulose 5-phosphate  (cytosol)
   Genes: (c4156) or (c5091)

4. Enolase (2PGADEHYDRAT-RXN)
   2-phospho-D-glycerate <-> H2O + phosphoenolpyruvate  (cytosol)
   Genes: (c1971) or (c3344) or (c4920)

5. Pyruvate kinase I (PEPDEPHOS-RXN)
   H+ + phosphoenolpyruvate + ADP -> pyruvate + ATP  (cytosol)
   Genes: (c2268) or (c2071)

6. Probable phosphoglycerate mutase 2 (3PGAREARR-RXN)
   2-phospho-D-glycerate <-> 3-phospho-D-glycerate  (cytosol)
   Genes: (c4438) or (c0831) or (c5482)

7. Phosphoglycerate kinase (PHOSGLYPHOS-RXN)
   3-phospho-D-glycerate + ATP <-> 3-phospho-D-glyceroyl phosphate + ADP  (cytosol)
   Genes: c3504

8. Glyceraldehyde 3-phosphate dehydrogenase A (GAPOXNPHOSPHN-RXN)
   D-glyceraldehyde 3-phosphate + phosphate + NAD+ <-> H+ + 3-phospho-D-glyceroyl phosphate + NADH  (cytosol)
   Genes: (c2184) or (c1843)

9. Acetate kinase (ACETATEKIN-RXN)
   ATP + acetate <-> ADP + acetyl phosphate  (cytosol)
   Genes: (c4530) or (c2838)

10. Glucokinase (GLUCOKIN-RXN)
   D-glucopyranose + ATP -> D-glucopyranose 6-phosphate + ADP + H+  (cytosol)
   Genes: (c1394) or (c1657) or (c2927) or (c3976) or (c1658) or (c0751) or (c1985)

11. Glucose-6-phosphate isomerase (PGLUCISOM-RXN)
   D-glucopyranose 6-phosphate <-> β-D-fructofuranose 6-phosphate  (cytosol)
   Genes: c4991

12. Transaldolase B (TRANSALDOL-RXN)
   D-sedoheptulose 7-phosphate + D-glyceraldehyde 3-phosphate <-> β-D-fructofuranose 6-phosphate + D-erythrose 4-phosphate  (cytosol)
   Genes: (c2989) or (c0012) or (c0910)